Metabolic pathways - Mycobacterium marseillense (part 9 of 9)
KEGG pathway mmal01100
Organism: Mycobacterium marseillense (Prokaryotes > Bacteria > Actinomycetota > Mycobacterium)
Genes are placed on KEGG's reference pathway by orthology. The organism may not use every step.

Further reactions:
Mannitol <=> D-Fructose. Mannitol + NAD+ <=> D-Fructose + NADH + H+ (R00868, EC 1.1.1.67). Catalysed by mannitol 2-dehydrogenase: CKJ54_22565.
D-Sorbitol <=> D-Fructose. D-Sorbitol + NAD+ <=> D-Fructose + NADH + H+ (R00875, EC 1.1.1.14). Catalysed by L-iditol 2-dehydrogenase: CKJ54_23565.
Dolichyl phosphate D-mannose <=> GDP-mannose + Dolichyl phosphate. GDP-mannose + Dolichyl phosphate <=> GDP + Dolichyl phosphate D-mannose (R01009, EC 2.4.1.83). Catalysed by dolichol-phosphate mannosyltransferase: CKJ54_11075.
D-Ribose <=> D-Ribose 5-phosphate. ATP + D-Ribose <=> ADP + D-Ribose 5-phosphate (R01051, EC 2.7.1.15). Catalysed by ribokinase: CKJ54_01450, CKJ54_07730.
Butanal <=> Butanoyl-CoA. Butanal + CoA + NAD+ <=> Butanoyl-CoA + NADH + H+ (R01172, EC 1.2.1.10). Catalysed by acetaldehyde dehydrogenase: CKJ54_02605.
O-Acetyl-L-homoserine <=> L-Homocysteine. O-Acetyl-L-homoserine + Hydrogen sulfide <=> L-Homocysteine + Acetate (R01287, EC 2.5.1.49). Catalysed by O-acetylhomoserine (thiol)-lyase: CKJ54_19980.
5-Methylcytosine <=> Thymine. 5-Methylcytosine + H2O <=> Thymine + Ammonia (R01411, EC 3.5.4.1). Catalysed by cytosine/creatinine deaminase: CKJ54_09705.
Cob(I)alamin <=> Cobamide coenzyme. ATP + Cob(I)alamin <=> Triphosphate + Cobamide coenzyme (R01492, EC 2.5.1.17). Catalysed by cob(I)alamin adenosyltransferase: CKJ54_06700; cob(I)alamin adenosyltransferase: cobO.
Pyridoxal <=> Pyridoxine. Pyridoxine + NADP+ <=> Pyridoxal + NADPH + H+ (R01708, EC 1.1.1.65). Catalysed by pyridoxine 4-dehydrogenase: CKJ54_15535, CKJ54_18380, CKJ54_21345.
Pyridoxal <=> Pyridoxamine. Pyridoxamine + H2O + Oxygen <=> Pyridoxal + Ammonia + Hydrogen peroxide (R01710, EC 1.4.3.5). Catalysed by pyridoxamine 5'-phosphate oxidase: pdxH.
Pyridoxal <=> Pyridoxine. Pyridoxine + Oxygen <=> Pyridoxal + Hydrogen peroxide (R01711, EC 1.4.3.5). Catalysed by pyridoxamine 5'-phosphate oxidase: pdxH.
(R)-S-Lactoylglutathione <=> (R)-Lactate. (R)-S-Lactoylglutathione + H2O <=> Glutathione + (R)-Lactate (R01736, EC 3.1.2.6). Catalysed by hydroxyacylglutathione hydrolase: CKJ54_15355.
O-Acetyl-L-homoserine <=> L-Homoserine. Acetyl-CoA + L-Homoserine <=> CoA + O-Acetyl-L-homoserine (R01776, EC 2.3.1.31). Catalysed by homoserine O-acetyltransferase/O-succinyltransferase: CKJ54_19985.
O-Acetyl-L-homoserine <=> L-Homocysteine. O-Acetyl-L-homoserine + Thiosulfate + Thioredoxin + H+ <=> L-Homocysteine + Sulfite + Thioredoxin disulfide + Acetate (R02026). Catalysed by cystathionine gamma-synthase: CKJ54_05395; O-acetylhomoserine (thiol)-lyase: CKJ54_19980.
Imidazole-4-acetaldehyde <=> Imidazole-4-acetate. Imidazole-4-acetaldehyde + NAD+ + H2O <=> Imidazole-4-acetate + NADH + H+ (R04065, EC 1.2.1.3). Catalysed by aldehyde dehydrogenase (NAD+): CKJ54_02960, CKJ54_04045, CKJ54_05745, CKJ54_06070, CKJ54_07260, CKJ54_08065, CKJ54_08205, CKJ54_09020, CKJ54_09500, CKJ54_23180, CKJ54_23705, CKJ54_24015.
N-Methylhistamine <=> Methylimidazole acetaldehyde. N-Methylhistamine + H2O + Oxygen <=> Methylimidazole acetaldehyde + Ammonia + Hydrogen peroxide (R04674, EC 1.4.3.4). Catalysed by monoamine oxidase: CKJ54_00815, CKJ54_05650, CKJ54_18585.
Nicotinamide-beta-riboside <=> Nicotinamide. Nicotinamide-beta-riboside + Orthophosphate <=> Nicotinamide + alpha-D-Ribose 1-phosphate (R02294, EC 2.4.2.1). Catalysed by purine-nucleoside phosphorylase: CKJ54_19820.
Nicotinamide D-ribonucleotide <=> NAD+. NAD+ + H2O <=> AMP + Nicotinamide D-ribonucleotide (R00103, EC 3.6.1.22, 3.6.1.9). Catalysed by NAD+ diphosphatase: CKJ54_18970; nucleoside triphosphate diphosphatase: CKJ54_05175.
Nicotinamide D-ribonucleotide <=> NAD+. ATP + Nicotinamide D-ribonucleotide <=> Diphosphate + NAD+ (R00137, EC 2.7.7.18). Catalysed by nicotinate-nucleotide adenylyltransferase: CKJ54_07760.
Deoxycytidine <=> Deoxyuridine. Deoxycytidine + H2O <=> Deoxyuridine + Ammonia (R02485, EC 3.5.4.5). Catalysed by cytidine deaminase: CKJ54_19885.
Deoxyuridine <=> Uracil. Deoxyuridine + Orthophosphate <=> Uracil + 2-Deoxy-D-ribose 1-phosphate (R02484, EC 2.4.2.4, 2.4.2.1). Catalysed by thymidine phosphorylase: CKJ54_19880; purine-nucleoside phosphorylase: CKJ54_19820.
(R)-S-Lactoylglutathione <=> Methylglyoxal. (R)-S-Lactoylglutathione <=> Glutathione + Methylglyoxal (R02530, EC 4.4.1.5). Catalysed by lactoylglutathione lyase: CKJ54_09445, CKJ54_17090.
beta-D-Fructose 6-phosphate <=> alpha-D-Glucose 6-phosphate. alpha-D-Glucose 6-phosphate <=> beta-D-Fructose 6-phosphate (R02740, EC 5.3.1.9). Catalysed by glucose-6-phosphate isomerase: CKJ54_04655.
2-Deoxy-D-ribose 5-phosphate <=> D-Glyceraldehyde 3-phosphate. 2-Deoxy-D-ribose 5-phosphate <=> D-Glyceraldehyde 3-phosphate + Acetaldehyde (R01066, EC 4.1.2.4). Catalysed by deoxyribose-phosphate aldolase: CKJ54_21710.
2-Deoxy-D-ribose 5-phosphate <=> Deoxyribose. 2-Deoxy-D-ribose 5-phosphate + ADP <=> Deoxyribose + ATP (R02750, EC 2.7.1.15). Catalysed by ribokinase: CKJ54_01450, CKJ54_07730.
3-Oxoacyl-[acyl-carrier protein] <=> (3R)-3-Hydroxyacyl-[acyl-carrier protein]. (3R)-3-Hydroxyacyl-[acyl-carrier protein] + NADP+ <=> 3-Oxoacyl-[acyl-carrier protein] + NADPH + H+ (R02767, EC 1.1.1.100). Catalysed by 3-oxoacyl-[acyl-carrier protein] reductase: CKJ54_02490, CKJ54_03775, CKJ54_06915, CKJ54_06990, CKJ54_08110, CKJ54_08270, CKJ54_08275, CKJ54_09310, CKJ54_11040, CKJ54_13015, CKJ54_19130, CKJ54_19295, CKJ54_22995, CKJ54_24255, CKJ54_24320.
UDP-N-acetylmuramoyl-L-alanine <=> UDP-N-acetylmuramoyl-L-alanyl-D-glutamate. ATP + UDP-N-acetylmuramoyl-L-alanine + D-Glutamate <=> ADP + Orthophosphate + UDP-N-acetylmuramoyl-L-alanyl-D-glutamate (R02783, EC 6.3.2.9). Catalysed by UDP-N-acetylmuramoylalanine--D-glutamate ligase: CKJ54_10265.
UDP-N-acetylmuramoyl-L-alanyl-gamma-D-glutamyl-L-lysine <=> UDPMurNAc(oyl-L-Ala-D-gamma-Glu-L-Lys-D-Ala-D-Ala). ATP + UDP-N-acetylmuramoyl-L-alanyl-gamma-D-glutamyl-L-lysine + D-Alanyl-D-alanine <=> ADP + Orthophosphate + UDPMurNAc(oyl-L-Ala-D-gamma-Glu-L-Lys-D-Ala-D-Ala) (R04573, EC 6.3.2.10). Catalysed by UDP-N-acetylmuramoyl-tripeptide--D-alanyl-D-alanine ligase: CKJ54_10255.
UDPMurNAc(oyl-L-Ala-D-gamma-Glu-L-Lys-D-Ala-D-Ala) <=> MurAc(oyl-L-Ala-D-gamma-Glu-L-Lys-D-Ala-D-Ala)-diphospho-undecaprenol. UDPMurNAc(oyl-L-Ala-D-gamma-Glu-L-Lys-D-Ala-D-Ala) + di-trans,poly-cis-Undecaprenyl phosphate <=> UMP + MurAc(oyl-L-Ala-D-gamma-Glu-L-Lys-D-Ala-D-Ala)-diphospho-undecaprenol (R05629, EC 2.7.8.13). Catalysed by phospho-N-acetylmuramoyl-pentapeptide-transferase: CKJ54_10260.
MurAc(oyl-L-Ala-D-gamma-Glu-L-Lys-D-Ala-D-Ala)-diphospho-undecaprenol <=> Undecaprenyl-diphospho-N-acetylmuramoyl-(N-acetylglucosamine)-L-alanyl-gamma-D-glutamyl-L-lysyl-D-alanyl-D-alanine. MurAc(oyl-L-Ala-D-gamma-Glu-L-Lys-D-Ala-D-Ala)-diphospho-undecaprenol + UDP-N-acetyl-alpha-D-glucosamine <=> Undecaprenyl-diphospho-N-acetylmuramoyl-(N-acetylglucosamine)-L-alanyl-gamma-D-glutamyl-L-lysyl-D-alanyl-D-alanine + UDP (R05662, EC 2.4.1.227). Catalysed by UDP-N-acetylglucosamine--N-acetylmuramyl-(pentapeptide) pyrophosphoryl-undecaprenol N-acetylglucosamine transferase: murG.
Undecaprenyl-diphospho-N-acetylmuramoyl-(N-acetylglucosamine)-L-alanyl-gamma-D-glutamyl-L-lysyl-D-alanyl-D-alanine <=> Undecaprenyl-diphospho-N-acetylmuramoyl-(N-acetylglucosamine)-L-alanyl-D-isoglutaminyl-L-lysyl-D-alanyl-D-alanine. ATP + Undecaprenyl-diphospho-N-acetylmuramoyl-(N-acetylglucosamine)-L-alanyl-gamma-D-glutamyl-L-lysyl-D-alanyl-D-alanine + Ammonia <=> ADP + Orthophosphate + Undecaprenyl-diphospho-N-acetylmuramoyl-(N-acetylglucosamine)-L-alanyl-D-isoglutaminyl-L-lysyl-D-alanyl-D-alanine (R05030, EC 6.3.5.13). Catalysed by lipid II isoglutaminyl synthase (glutamine-hydrolysing): CKJ54_01645; lipid II isoglutaminyl synthase (glutamine-hydrolysing): CKJ54_01650.
XTP <=> Xanthosine 5'-phosphate. XTP + H2O <=> Xanthosine 5'-phosphate + Diphosphate (R02720, EC 3.6.1.66). Catalysed by XTP/dITP diphosphohydrolase: rdgB.
5-Hydroxyindoleacetaldehyde <=> Serotonin. Serotonin + H2O + Oxygen <=> 5-Hydroxyindoleacetaldehyde + Ammonia + Hydrogen peroxide (R02908, EC 1.4.3.4). Catalysed by monoamine oxidase: CKJ54_00815, CKJ54_05650, CKJ54_18585.
Pantetheine <=> Pantetheine 4'-phosphate. ATP + Pantetheine <=> ADP + Pantetheine 4'-phosphate (R02971, EC 2.7.1.33). Catalysed by type I pantothenate kinase: CKJ54_05445; type III pantothenate kinase: CKJ54_02245.
Vinylacetyl-CoA <=> Crotonoyl-CoA (R03031, EC 5.3.3.3). Catalysed by 4-hydroxybutyryl-CoA dehydratase / vinylacetyl-CoA-Delta-isomerase: CKJ54_11700.
UDP-N-acetylmuramoyl-L-alanine <=> UDP-N-acetylmuramate. ATP + UDP-N-acetylmuramate + L-Alanine <=> ADP + Orthophosphate + UDP-N-acetylmuramoyl-L-alanine (R03193, EC 6.3.2.8). Catalysed by UDP-N-acetylmuramate--alanine ligase: CKJ54_10280.
O-Acetyl-L-homoserine <=> L-Cystathionine. O-Acetyl-L-homoserine + L-Cysteine <=> L-Cystathionine + Acetate (R03217, EC 2.5.1.48). Catalysed by cystathionine gamma-synthase: CKJ54_05395.
4-Trimethylammoniobutanal <=> 4-Trimethylammoniobutanoate. 4-Trimethylammoniobutanal + NAD+ + H2O <=> 4-Trimethylammoniobutanoate + NADH + H+ (R03283, EC 1.2.1.3). Catalysed by aldehyde dehydrogenase (NAD+): CKJ54_02960, CKJ54_04045, CKJ54_05745, CKJ54_06070, CKJ54_07260, CKJ54_08065, CKJ54_08205, CKJ54_09020, CKJ54_09500, CKJ54_23180, CKJ54_23705, CKJ54_24015.
2-Carboxy-2,5-dihydro-5-oxofuran-2-acetate <=> 3-Carboxy-cis,cis-muconate (R03307, EC 5.5.1.2). Catalysed by 3-carboxy-cis,cis-muconate cycloisomerase: CKJ54_15595.
3-Carboxy-cis,cis-muconate <=> 3,4-Dihydroxybenzoate. 3,4-Dihydroxybenzoate + Oxygen <=> 3-Carboxy-cis,cis-muconate (R01631, EC 1.13.11.3). Catalysed by protocatechuate 3,4-dioxygenase, alpha subunit: pcaG (CKJ54_15600); protocatechuate 3,4-dioxygenase, beta subunit: pcaH (CKJ54_15605).
3-(2,3-Dihydroxyphenyl)propanoate <=> 2-Hydroxy-6-oxonona-2,4-diene-1,9-dioate. 3-(2,3-Dihydroxyphenyl)propanoate + Oxygen <=> 2-Hydroxy-6-oxonona-2,4-diene-1,9-dioate (R04376, EC 1.13.11.16). Catalysed by 2,3-dihydroxyphenylpropionate 1,2-dioxygenase: mhpB.
2-Carboxy-2,5-dihydro-5-oxofuran-2-acetate <=> 2-Oxo-2,3-dihydrofuran-5-acetate. 2-Carboxy-2,5-dihydro-5-oxofuran-2-acetate <=> 2-Oxo-2,3-dihydrofuran-5-acetate + CO2 (R03470, EC 4.1.1.44). Catalysed by 4-carboxymuconolactone decarboxylase: CKJ54_02975, CKJ54_03990, CKJ54_15820, CKJ54_18005.
Cyanate <=> Carbamate. Cyanate + H+ + HCO3- <=> CO2 + Carbamate (R03546, EC 4.2.1.104). Catalysed by cyanate lyase: cynS (CKJ54_21100).
Carbamate <=> Carbamoyl phosphate. ATP + Carbamate <=> ADP + Carbamoyl phosphate (R01395, EC 6.3.5.5). Catalysed by carbamoyl-phosphate synthase large subunit: carB; carbamoyl-phosphate synthase small subunit: CKJ54_15060.
D-Allose 6-phosphate <=> D-Allulose 6-phosphate (R09030, EC 5.3.1.6). Catalysed by ribose 5-phosphate isomerase B: CKJ54_07580.
L-Selenocysteine <=> L-Alanine + Hydrogen selenide. L-Selenocysteine + Reduced acceptor <=> Hydrogen selenide + L-Alanine + Acceptor (R03599, EC 4.4.1.16). Catalysed by cysteine desulfurase / selenocysteine lyase: CKJ54_14735.
Aminoacetone <=> Methylglyoxal. Aminoacetone + H2O + Oxygen <=> Methylglyoxal + Ammonia + Hydrogen peroxide (R02529, EC 1.4.3.4). Catalysed by monoamine oxidase: CKJ54_00815, CKJ54_05650, CKJ54_18585.
Phylloquinone <=> Phylloquinol. Phylloquinone + NADH + H+ <=> Phylloquinol + NAD+ (R03816, EC 1.6.5.2). Catalysed by NAD(P)H dehydrogenase (quinone): CKJ54_17380; NAD(P)H dehydrogenase (quinone): CKJ54_23590.
Glutaminyl-tRNA <=> L-Glutamyl-tRNA(Gln). Glutaminyl-tRNA + L-Glutamate + Orthophosphate + ADP <=> L-Glutamyl-tRNA(Gln) + L-Glutamine + ATP + H2O (R03905, EC 6.3.5.7). Catalysed by aspartyl-tRNA(Asn)/glutamyl-tRNA(Gln) amidotransferase subunit A: CKJ54_17430; aspartyl-tRNA(Asn)/glutamyl-tRNA(Gln) amidotransferase subunit B: CKJ54_17415; aspartyl-tRNA(Asn)/glutamyl-tRNA(Gln) amidotransferase subunit C: CKJ54_17435.
3-Hydroxyisovaleryl-CoA <=> 3-Methylcrotonyl-CoA. 3-Hydroxyisovaleryl-CoA <=> 3-Methylcrotonyl-CoA + H2O (R04137, EC 4.2.1.17). Catalysed by enoyl-CoA hydratase: CKJ54_05355, CKJ54_07475, CKJ54_14460, CKJ54_17715; 3-hydroxyacyl-CoA dehydrogenase / enoyl-CoA hydratase / 3-hydroxybutyryl-CoA epimerase: CKJ54_04220.
(2S,3S)-3-Hydroxy-2-methylbutanoyl-CoA <=> 2-Methylacetoacetyl-CoA. (2S,3S)-3-Hydroxy-2-methylbutanoyl-CoA + NAD+ <=> 2-Methylacetoacetyl-CoA + NADH + H+ (R04203, EC 1.1.1.35). Catalysed by 3-hydroxyacyl-CoA dehydrogenase / enoyl-CoA hydratase / 3-hydroxybutyryl-CoA epimerase: CKJ54_04220.
(2S,3S)-3-Hydroxy-2-methylbutanoyl-CoA <=> 2-Methylbut-2-enoyl-CoA. (2S,3S)-3-Hydroxy-2-methylbutanoyl-CoA <=> 2-Methylbut-2-enoyl-CoA + H2O (R04204, EC 4.2.1.17). Catalysed by enoyl-CoA hydratase: CKJ54_05355, CKJ54_07475, CKJ54_14460, CKJ54_17715; 3-hydroxyacyl-CoA dehydrogenase / enoyl-CoA hydratase / 3-hydroxybutyryl-CoA epimerase: CKJ54_04220.
2-Methylbut-2-enoyl-CoA <=> (S)-2-Methylbutanoyl-CoA. (S)-2-Methylbutanoyl-CoA + Acceptor <=> 2-Methylbut-2-enoyl-CoA + Reduced acceptor (R03172, EC 1.3.8.5, 1.3.8.7). Catalysed by acyl-CoA dehydrogenase: CKJ54_00155, CKJ54_00695, CKJ54_01270, CKJ54_03855, CKJ54_04770, CKJ54_10545, CKJ54_13035, CKJ54_17930, CKJ54_18375, CKJ54_18420, CKJ54_22370, CKJ54_23125, CKJ54_23690; short-chain 2-methylacyl-CoA dehydrogenase: CKJ54_07445.
3-(3-Hydroxyphenyl)propanoic acid <=> 3-(2,3-Dihydroxyphenyl)propanoate. 3-(3-Hydroxyphenyl)propanoic acid + Oxygen + NADH + H+ <=> 3-(2,3-Dihydroxyphenyl)propanoate + H2O + NAD+ (R06786, EC 1.14.13.127). Catalysed by 3-(3-hydroxy-phenyl)propionate hydroxylase: CKJ54_03675.
Phenylpropanoate <=> cis-3-(Carboxy-ethyl)-3,5-cyclo-hexadiene-1,2-diol. Phenylpropanoate + Oxygen + NADH + H+ <=> cis-3-(Carboxy-ethyl)-3,5-cyclo-hexadiene-1,2-diol + NAD+ (R06782, EC 1.14.12.19). Catalysed by 3-phenylpropionate/trans-cinnamate dioxygenase ferredoxin reductase component: CKJ54_10365, CKJ54_12125.
5-Hydroxyindoleacetaldehyde <=> 5-Hydroxyindoleacetate. 5-Hydroxyindoleacetaldehyde + NAD+ + H2O <=> 5-Hydroxyindoleacetate + H+ + NADH (R04903, EC 1.2.1.3). Catalysed by aldehyde dehydrogenase (NAD+): CKJ54_02960, CKJ54_04045, CKJ54_05745, CKJ54_06070, CKJ54_07260, CKJ54_08065, CKJ54_08205, CKJ54_09020, CKJ54_09500, CKJ54_23180, CKJ54_23705, CKJ54_24015.
5-Hydroxykynurenamine <=> 4,6-Dihydroxyquinoline. 5-Hydroxykynurenamine + H2O + Oxygen <=> 4,6-Dihydroxyquinoline + Ammonia + Hydrogen peroxide + H2O (R04908, EC 1.4.3.4). Catalysed by monoamine oxidase: CKJ54_00815, CKJ54_05650, CKJ54_18585.
Se-Methyl-L-selenocysteine <=> Methaneselenol. Se-Methyl-L-selenocysteine + H2O <=> Pyruvate + Ammonia + Methaneselenol (R09366, EC 4.4.1.1). Catalysed by cystathionine gamma-lyase: CKJ54_17505.
L-Selenocysteine <=> L-Selenocystathionine. O-Phosphorylhomoserine + L-Selenocysteine <=> L-Selenocystathionine + Orthophosphate (R04944, EC 2.5.1.48). Catalysed by cystathionine gamma-synthase: CKJ54_05395.
L-Selenocystathionine <=> Selenohomocysteine. L-Selenocystathionine + H2O <=> Selenohomocysteine + Ammonia + Pyruvate (R04941, EC 4.4.1.13). Catalysed by cysteine-S-conjugate beta-lyase: CKJ54_09235.
Selenohomocysteine <=> L-Selenomethionine. Selenohomocysteine + 5-Methyltetrahydropteroyltri-L-glutamate <=> L-Selenomethionine + Tetrahydropteroyltri-L-glutamate (R09365, EC 2.1.1.13, 2.1.1.14). Catalysed by 5-methyltetrahydrofolate--homocysteine methyltransferase: CKJ54_10765; 5-methyltetrahydropteroyltriglutamate--homocysteine methyltransferase: CKJ54_05675.
L-Selenomethionine <=> Methaneselenol. L-Selenomethionine + H2O <=> Methaneselenol + Ammonia + 2-Oxobutanoate (R04770, EC 4.4.1.1). Catalysed by cystathionine gamma-lyase: CKJ54_17505.
L-Selenomethionine <=> Selenomethionyl-tRNA(Met). ATP + L-Selenomethionine + tRNA(Met) <=> AMP + Diphosphate + Selenomethionyl-tRNA(Met) (R04773, EC 6.1.1.10). Catalysed by methionyl-tRNA synthetase: CKJ54_05085.
L-Selenocysteine <=> L-Selenocystathionine. O-Succinyl-L-homoserine + L-Selenocysteine <=> L-Selenocystathionine + Succinate (R04946, EC 2.5.1.48). Catalysed by cystathionine gamma-synthase: CKJ54_05395.
trans-3-Chloroacrylic acid <=> trans-3-Chloroallyl aldehyde. trans-3-Chloroallyl aldehyde + H2O <=> trans-3-Chloroacrylic acid + 2 H+ (R05237, EC 1.2.1.3). Catalysed by aldehyde dehydrogenase (NAD+): CKJ54_02960, CKJ54_04045, CKJ54_05745, CKJ54_06070, CKJ54_07260, CKJ54_08065, CKJ54_08205, CKJ54_09020, CKJ54_09500, CKJ54_23180, CKJ54_23705, CKJ54_24015.
trans-3-Chloroallyl aldehyde <=> trans-3-Chloro-2-propene-1-ol. trans-3-Chloro-2-propene-1-ol + NAD+ <=> trans-3-Chloroallyl aldehyde + NADH + H+ (R05233, EC 1.1.1.1). Catalysed by S-(hydroxymethyl)glutathione dehydrogenase / alcohol dehydrogenase: CKJ54_02925, CKJ54_09185; alcohol dehydrogenase, propanol-preferring: CKJ54_12165.
trans-3-Chloro-2-propene-1-ol <=> trans-1,3-Dichloropropene. trans-1,3-Dichloropropene + H2O <=> trans-3-Chloro-2-propene-1-ol + Hydrochloric acid (R05367, EC 3.8.1.5). Catalysed by haloalkane dehalogenase: CKJ54_01500, CKJ54_09225.
cis-3-Chloroacrylic acid <=> cis-3-Chloroallyl aldehyde. cis-3-Chloroallyl aldehyde + H2O <=> cis-3-Chloroacrylic acid + 2 H+ (R05238, EC 1.2.1.3). Catalysed by aldehyde dehydrogenase (NAD+): CKJ54_02960, CKJ54_04045, CKJ54_05745, CKJ54_06070, CKJ54_07260, CKJ54_08065, CKJ54_08205, CKJ54_09020, CKJ54_09500, CKJ54_23180, CKJ54_23705, CKJ54_24015.
cis-3-Chloroallyl aldehyde <=> cis-3-Chloro-2-propene-1-ol. cis-3-Chloro-2-propene-1-ol + NAD+ <=> cis-3-Chloroallyl aldehyde + NADH + H+ (R05234, EC 1.1.1.1). Catalysed by S-(hydroxymethyl)glutathione dehydrogenase / alcohol dehydrogenase: CKJ54_02925, CKJ54_09185; alcohol dehydrogenase, propanol-preferring: CKJ54_12165.
cis-3-Chloro-2-propene-1-ol <=> cis-1,3-Dichloropropene. cis-1,3-Dichloropropene + H2O <=> cis-3-Chloro-2-propene-1-ol + Hydrochloric acid (R05368, EC 3.8.1.5). Catalysed by haloalkane dehalogenase: CKJ54_01500, CKJ54_09225.
Chloroacetic acid <=> Chloroacetaldehyde. Chloroacetaldehyde + NAD+ + H2O <=> Chloroacetic acid + NADH + H+ (R05286, EC 1.2.1.3). Catalysed by aldehyde dehydrogenase (NAD+): CKJ54_02960, CKJ54_04045, CKJ54_05745, CKJ54_06070, CKJ54_07260, CKJ54_08065, CKJ54_08205, CKJ54_09020, CKJ54_09500, CKJ54_23180, CKJ54_23705, CKJ54_24015.
2-Chloroethanol <=> 1,2-Dichloroethane. 1,2-Dichloroethane + H2O <=> 2-Chloroethanol + Hydrochloric acid (R05284, EC 3.8.1.5). Catalysed by haloalkane dehalogenase: CKJ54_01500, CKJ54_09225.
Chloroacetic acid <=> Glycolate. Chloroacetic acid + H2O <=> Glycolate + Hydrochloric acid (R05287, EC 3.8.1.2). Catalysed by 2-haloacid dehalogenase: CKJ54_00640, CKJ54_03115.
Adipyl-CoA <=> 5-Carboxy-2-pentenoyl-CoA. Adipyl-CoA + FAD <=> 5-Carboxy-2-pentenoyl-CoA + FADH2 (R06943, EC 1.3.99.-). Catalysed by acyl-CoA dehydrogenase: CKJ54_06910.
cis-2-Chloro-4-carboxymethylenebut-2-en-1,4-olide <=> 2-Chloromaleylacetate. cis-2-Chloro-4-carboxymethylenebut-2-en-1,4-olide + H2O <=> 2-Chloromaleylacetate (R05511, EC 3.1.1.45). Catalysed by carboxymethylenebutenolidase: CKJ54_05290, CKJ54_11055, CKJ54_16295.
Biuret <=> Urea-1-carboxylate. Biuret + H2O <=> Urea-1-carboxylate + Ammonia (R05563, EC 3.5.1.84). Catalysed by biuret amidohydrolase: CKJ54_07085.
Cobalt-precorrin 3 <=> Cobalt-precorrin 4. Cobalt-precorrin 3 + S-Adenosyl-L-methionine <=> Cobalt-precorrin 4 + S-Adenosyl-L-homocysteine (R05809, EC 2.1.1.131). Catalysed by precorrin-2 C20-methyltransferase / precorrin-3B C17-methyltransferase: CKJ54_10995.
4'-Hydroxyacetophenone <=> 4-Hydroxyphenyl acetate. 4'-Hydroxyacetophenone + NADPH + H+ + Oxygen <=> 4-Hydroxyphenyl acetate + NADP+ + H2O (R06892, EC 1.14.13.84). Catalysed by 4-hydroxyacetophenone monooxygenase: CKJ54_11925.
4-Fluoromuconolactone <=> 2-Maleylacetate. 4-Fluoromuconolactone + H2O <=> 2-Maleylacetate + Hydrofluoric acid (R08121, EC 3.1.1.45). Catalysed by carboxymethylenebutenolidase: CKJ54_05290, CKJ54_11055, CKJ54_16295.
Linamarin <=> Acetone cyanohydrin. Linamarin + H2O <=> Acetone cyanohydrin + beta-D-Glucose (R10040, EC 3.2.1.21). Catalysed by beta-glucosidase: CKJ54_23395.
(S)-2-Aminobutanoate <=> 2-Oxobutanoate. (S)-2-Aminobutanoate + 2-Oxoglutarate <=> 2-Oxobutanoate + L-Glutamate (R10991, EC 2.6.1.42). Catalysed by branched-chain amino acid aminotransferase: CKJ54_10010.
(S)-2-Aminobutanoate <=> gamma-L-Glutamyl-L-2-aminobutyrate. ATP + L-Glutamate + (S)-2-Aminobutanoate <=> ADP + Orthophosphate + gamma-L-Glutamyl-L-2-aminobutyrate (R10993, EC 6.3.2.2). Catalysed by glutamate---cysteine ligase: egtA.
Triacylated phosphatidyl-myo-inositol tetramannoside <=> Triacylated phosphatidyl-myo-inositol pentamannoside. beta-D-Mannosylphosphodecaprenol + Triacylated phosphatidyl-myo-inositol tetramannoside <=> Decaprenol phosphate + Triacylated phosphatidyl-myo-inositol pentamannoside (R11997, EC 2.4.1.-). Catalysed by alpha-1,2-mannosyltransferase: pimE (CKJ54_05870).
Bilirubin <=> Biliverdin. Bilirubin + Oxidised coenzyme F420-(gamma-Glu)n <=> Biliverdin + Reduced coenzyme F420-(gamma-Glu)n (R12481, EC 1.3.98.-). Catalysed by F420H(2)-dependent biliverdin reductase: CKJ54_10960.
Daidzin <=> Daidzein. Daidzin + H2O <=> Daidzein + beta-D-Glucose (R13051, EC 3.2.1.21). Catalysed by beta-glucosidase: CKJ54_23395.
1,3,4,6-Tetrachloro-1,4-cyclohexadiene + H2O <=> 2,4,5-Trichloro-2,5-cyclohexadiene-1-ol + Hydrochloric acid (R05369, EC 3.8.1.5). Catalysed by haloalkane dehalogenase: CKJ54_01500, CKJ54_09225.
2,4,5-Trichloro-2,5-cyclohexadiene-1-ol + H2O <=> 2,5-Dichloro-2,5-cyclohexadiene-1,4-diol + Hydrochloric acid (R05370, EC 3.8.1.5). Catalysed by haloalkane dehalogenase: CKJ54_01500, CKJ54_09225.

Other genes on the map:
CKJ54_02650: ketosteroid isomerase [K01822; EC 5.3.3.1]
CKJ54_02920: steroid delta-isomerase [K01822; EC 5.3.3.1]
CKJ54_05425: steroid delta-isomerase [K01822; EC 5.3.3.1]
CKJ54_06510: steroid delta-isomerase [K01822; EC 5.3.3.1]
CKJ54_06655: F0F1 ATP synthase subunit A [K02108]
CKJ54_06665: F0F1 ATP synthase subunit B [K02109]
CKJ54_06670: F0F1 ATP synthase subunit B/delta [K02109]
atpE (CKJ54_06660): ATP synthase F0 subunit C [K02110]
atpA (CKJ54_06675): F0F1 ATP synthase subunit alpha [K02111; EC 7.1.2.2, 7.2.2.1]
atpD (CKJ54_06685): F0F1 ATP synthase subunit beta [K02112; EC 7.1.2.2, 7.2.2.1]
CKJ54_06690: F0F1 ATP synthase subunit epsilon [K02114]
CKJ54_06680: F0F1 ATP synthase subunit gamma [K02115]
ctaD (CKJ54_14705): cytochrome c oxidase subunit I [K02274; EC 7.1.1.9]
ctaD (CKJ54_17735): cytochrome c oxidase subunit I [K02274; EC 7.1.1.9]
CKJ54_10060: cytochrome C oxidase subunit II [K02275; EC 7.1.1.9]
CKJ54_10095: heme-copper oxidase subunit III [K02276; EC 7.1.1.9]
CKJ54_03600: (2Fe-2S)-binding protein [K02639]
CKJ54_12970: ferredoxin [K02639]
CKJ54_10235: cell division protein FtsI [K03587; EC 3.4.16.4]
CKJ54_04965: FAD-dependent oxidoreductase [K03885; EC 1.6.5.9]
CKJ54_12220: NAD(P)/FAD-dependent oxidoreductase [K03885; EC 1.6.5.9]
CKJ54_14510: hypothetical protein [K03885; EC 1.6.5.9]
CKJ54_18750: hypothetical protein [K03885; EC 1.6.5.9]
CKJ54_19315: FAD-dependent oxidoreductase [K03885; EC 1.6.5.9]
CKJ54_22265: NAD(P)/FAD-dependent oxidoreductase [K03885; EC 1.6.5.9]
CKJ54_10090: cytochrome C [K03889; EC 7.1.1.8]
CKJ54_10085: menaquinol-cytochrome C reductase [K03890; EC 7.1.1.8]
CKJ54_10080: cytochrome bc complex cytochrome b subunit [K03891; EC 7.1.1.8]
CKJ54_19115: hypothetical protein [K04478; EC 2.4.99.28]
CKJ54_00090: penicillin-binding protein 2 [K05364]
CKJ54_17050: D-alanyl-D-alanine carboxypeptidase [K07258; EC 3.4.16.4]
CKJ54_19930: D-alanyl-D-alanine carboxypeptidase [K07258; EC 3.4.16.4]
CKJ54_02135: D-alanyl-D-alanine carboxypeptidase [K07259; EC 3.4.16.4, 3.4.21.-]
CKJ54_01100: arabinofuranosyltransferase [K13686; EC 2.4.2.46]
CKJ54_01015: hypothetical protein [K13687; EC 2.4.2.-]
CKJ54_13650: hypothetical protein [K14340; EC 2.4.1.-]
CKJ54_22600: hypothetical protein [K14340; EC 2.4.1.-]
CKJ54_19835: acid phosphatase [K21302; EC 3.1.3.64]
CKJ54_12860: fatty acid desaturase [K22769; EC 1.14.19.-]
CKJ54_13185: acyl-CoA desaturase [K22769; EC 1.14.19.-]
CKJ54_19205: stearoyl-CoA 9-desaturase [K22769; EC 1.14.19.-]
CKJ54_23820: acyl-CoA desaturase [K22769; EC 1.14.19.-]
CKJ54_12865: ferredoxin reductase [K22770]
CKJ54_19210: stearoyl-CoA 9-desaturase [K22770]
CKJ54_23825: hypothetical protein [K22770]
CKJ54_10065: cytochrome C oxidase subunit IV [K27109; EC 7.1.1.9]

Modules complete in this genome:
Valine/isoleucine biosynthesis, pyruvate => valine / 2-oxobutanoate => isoleucine (M00019)
Serine biosynthesis, glycerate-3P => serine (M00020)
Cysteine biosynthesis, serine => cysteine (M00021)
GABA (gamma-Aminobutyrate) shunt (M00027)
C10-C20 isoprenoid biosynthesis, bacteria (M00364)
C10-C20 isoprenoid biosynthesis, archaea (M00365)
Histidine biosynthesis, PRPP => histidine (M00026)
Ornithine biosynthesis, glutamate => ornithine (M00028)
De novo purine biosynthesis, PRPP + glutamine => IMP (M00048)
Adenine ribonucleotide biosynthesis, IMP => ADP,ATP (M00049)
Guanine ribonucleotide biosynthesis, IMP => GDP,GTP (M00050)
Pyrimidine ribonucleotide biosynthesis, UMP => UDP/UTP,CDP/CTP (M00052)
Deoxyribonucleotide biosynthesis, ADP/GDP/CDP/UDP => dATP/dGTP/dCTP/dUTP (M00053)
beta-Oxidation, acyl-CoA synthesis (M00086)
Cysteine biosynthesis, homocysteine + serine => cysteine (M00338)
NADH:quinone oxidoreductase, prokaryotes (M00144)
Succinate dehydrogenase, prokaryotes (M00149)
Citrate cycle, first carbon oxidation, oxaloacetate => 2-oxoglutarate (M00010)
Citrate cycle, second carbon oxidation, 2-oxoglutarate => oxaloacetate (M00011)
Glyoxylate cycle (M00012)
Glycolysis, core module involving three-carbon compounds (M00002)
Gluconeogenesis, oxaloacetate => fructose-6P (M00003)
Pentose phosphate pathway (Pentose phosphate cycle) (M00004)
PRPP biosynthesis, ribose-5P => PRPP (M00005)
Pentose phosphate pathway, oxidative phase, glucose-6P => ribulose-5P (M00006)
Glycolysis (Embden-Meyerhof pathway), glucose => pyruvate (M00001)
NAD biosynthesis, aspartate => quinolinate => NAD (M00115)
Pantothenate biosynthesis, valine/L-aspartate => pantothenate (M00119)
Pentose phosphate pathway, non-oxidative phase, fructose-6P => ribose-5P (M00007)
Citrate cycle (TCA cycle, Krebs cycle) (M00009)
Proline biosynthesis, glutamate => proline (M00015)
Lysine biosynthesis, succinyl-DAP pathway, aspartate => lysine (M00016)
Methionine biosynthesis, aspartate => homoserine => methionine (M00017)
Threonine biosynthesis, aspartate => homoserine => threonine (M00018)
Coenzyme A biosynthesis, pantothenate => CoA (M00120)
Cobalamin biosynthesis, cobyrinate a,c-diamide => cobalamin (M00122)
Biotin biosynthesis, pimeloyl-ACP/CoA => biotin (M00123)
C5 isoprenoid biosynthesis, non-mevalonate pathway (M00096)
Lycopene biosynthesis, geranylgeranyl-PP => lycopene (M00097)
Propanoyl-CoA metabolism, propanoyl-CoA => succinyl-CoA (M00741)
Assimilatory sulfate reduction, sulfate => H2S (M00176)
Trans-cinnamate degradation, trans-cinnamate => acetyl-CoA (M00545)
Cytochrome bc1 complex respiratory unit (M00151)
Cytochrome c oxidase, prokaryotes (M00155)
UDP-Glc biosynthesis, Glc => UDP-Glc (M00549)
Glycine cleavage system (M00621)
Galactose degradation, Leloir pathway, galactose => alpha-D-glucose-1P (M00632)
UDP-Gal biosynthesis, Gal => UDP-Gal (M00554)
Dissimilatory nitrate reduction, nitrate => ammonia (M00530)
Isoleucine biosynthesis, threonine => 2-oxobutanoate => isoleucine (M00570)
F-type ATPase, prokaryotes and chloroplasts (M00157)
Phosphate acetyltransferase-acetate kinase pathway, acetyl-CoA => acetate (M00579)
Leucine biosynthesis, 2-oxoisovalerate => 2-oxoisocaproate (M00432)
Fatty acid biosynthesis, initiation (M00082)
Fatty acid biosynthesis, elongation (M00083)
CAM (Crassulacean acid metabolism), dark (M00168)
Pyruvate oxidation, pyruvate => acetyl-CoA (M00307)
beta-Oxidation (M00087)
Phosphatidylethanolamine (PE) biosynthesis, PA => PS => PE (M00093)
Arginine biosynthesis, ornithine => arginine (M00844)
dTDP-L-Rha biosynthesis, Glc-1P => dTDP-L-Rha (M00793)
Glycogen biosynthesis, glucose-1P => glycogen/starch (M00854)
Lipoic acid biosynthesis, plants and bacteria, octanoyl-ACP => dihydrolipoyl-E2/H (M00881)
Pyrimidine deoxyribonucleotide biosynthesis, UDP => dTTP (M00938)
Proline degradation, proline => glutamate (M00970)
Heme biosynthesis, bacteria, glutamyl-tRNA => coproporphyrin III => heme (M00926)
UDP-GlcNAc biosynthesis, prokaryotes, Fru-6P => UDP-GlcNAc (M00909)
Pyridoxal phosphate biosynthesis, R5P + glyceraldehyde-3P + glutamine => pyridoxal-P (M00916)
UDP-MurNAc biosynthesis, Fru-6P => UDP-MurNAc (M00995)
GDP-L-Fuc biosynthesis, GDP-Man => GDP-L-Fuc (M01016)
UDP-GlcA/GalA biosynthesis, UDP-Glc => UDP-GlcA => UDP-GalA (M00999)
Ergothioneine biosynthesis, bacteria, histidine => ergothioneine (M01062)
Galactofuranan biosynthesis, decaprenyl phosphate + UDP-GlcNAc (+ dTDP-Rha/UDP-Galf) => GL-5 (M00888)
Mycolic acid biosynthesis, meromycolic acid + alpha-carboxyacyl-CoA + trehalose => TMM => TDM/mAGP/GMM (M00887)
UDP-Galf biosynthesis, UDP-Glc => UDP-Galf (M01004)
Meromycolic acid biosynthesis, initiation and elongation FAS II (KasA) (M00885)
Methylcitrate cycle (M00982)
GDP-Man biosynthesis, Fru-6P => GDP-Man (M01000)
Meromycolic acid biosynthesis, initiation and elongation FAS II (KasA and KasB) (M00886)

Related pathways:
Glycolysis / Gluconeogenesis; Citrate cycle (TCA cycle); Pentose phosphate pathway; Pentose and glucuronate interconversions; Fructose and mannose metabolism; Galactose metabolism; Ascorbate and aldarate metabolism; Fatty acid biosynthesis; Fatty acid degradation; Cutin, suberine and wax biosynthesis; Mycolic acid biosynthesis; Steroid biosynthesis; Secondary bile acid biosynthesis; Ubiquinone and other terpenoid-quinone biosynthesis; Oxidative phosphorylation; Arginine biosynthesis; Purine metabolism; Pyrimidine metabolism; Alanine, aspartate and glutamate metabolism; Glycine, serine and threonine metabolism; Monobactam biosynthesis; Cysteine and methionine metabolism; Valine, leucine and isoleucine degradation; Valine, leucine and isoleucine biosynthesis; Lysine biosynthesis; Lysine degradation; Arginine and proline metabolism; Carbapenem biosynthesis; Histidine metabolism; Tyrosine metabolism; Phenylalanine metabolism; Chlorocyclohexane and chlorobenzene degradation; Benzoate degradation; Fluorobenzoate degradation; Tryptophan metabolism; Phenylalanine, tyrosine and tryptophan biosynthesis; Novobiocin biosynthesis; beta-Alanine metabolism; Taurine and hypotaurine metabolism; Selenocompound metabolism; Cyanoamino acid metabolism; D-Amino acid metabolism; Glutathione metabolism; Starch and sucrose metabolism; Other types of O-glycan biosynthesis; Mannose type O-glycan biosynthesis; Amino sugar and nucleotide sugar metabolism; Streptomycin biosynthesis; Polyketide sugar unit biosynthesis; Acarbose and validamycin biosynthesis; Biosynthesis of various nucleotide sugars; O-Antigen repeat unit biosynthesis; Exopolysaccharide biosynthesis; Peptidoglycan biosynthesis; Teichoic acid biosynthesis; Glycerolipid metabolism; Inositol phosphate metabolism; Glycerophospholipid metabolism; Lipoarabinomannan (LAM) biosynthesis; Arabinogalactan biosynthesis - Mycobacterium; alpha-Linolenic acid metabolism; Sphingolipid metabolism; Pyruvate metabolism; Dioxin degradation; Xylene degradation; Toluene degradation; Chloroalkane and chloroalkene degradation; Naphthalene degradation; Aminobenzoate degradation; Glyoxylate and dicarboxylate metabolism; Nitrotoluene degradation; Propanoate metabolism; Styrene degradation; Butanoate metabolism; C5-Branched dibasic acid metabolism; One carbon pool by folate; Methane metabolism; Carbon fixation by Calvin cycle; Other carbon fixation pathways; Thiamine metabolism; Riboflavin metabolism; Vitamin B6 metabolism; Nicotinate and nicotinamide metabolism; Pantothenate and CoA biosynthesis; Biotin metabolism; Lipoic acid metabolism; Folate biosynthesis; Porphyrin metabolism; Terpenoid backbone biosynthesis; Limonene degradation; Carotenoid biosynthesis; Pinene, camphor and geraniol degradation; Nitrogen metabolism; Sulfur metabolism; Caprolactam degradation; Degradation of flavonoids; Drug metabolism - other enzymes; Steroid degradation; Biosynthesis of various plant secondary metabolites; Biosynthesis of unsaturated fatty acids; Biosynthesis of siderophore group nonribosomal peptides; Biosynthesis of enediyne antibiotics
